# Naphthalene degradation - Saccharolobus solfataricus SULA
KEGG pathway ssoa00626
Organism: Saccharolobus solfataricus SULA (Prokaryotes > Archaea > Thermoproteota > Saccharolobus)
The steps and any description are KEGG's general ones. This genome's genes are matched to them by orthology.
Class: Metabolism > Xenobiotics biodegradation and metabolism

Reactions
- 1-Hydroxymethylnaphthalene => 1-Naphthaldehyde. 1-Hydroxymethylnaphthalene + NAD+ <=> 1-Naphthaldehyde + NADH + H+ (R06917, EC 1.1.1.1). Catalysed by alcohol dehydrogenase, propanol-preferring: SULA_2454, SULA_0303, SULA_0334.
- (2-Naphthyl)methanol => 2-Naphthaldehyde. (2-Naphthyl)methanol + NAD+ <=> 2-Naphthaldehyde + NADH + H+ (R06927, EC 1.1.1.1). Catalysed by alcohol dehydrogenase, propanol-preferring: SULA_2454, SULA_0303, SULA_0334.
